Lactobacillus plantarum LP91 (Tjmoutinho/Lactobacillus): Phosphonate and phosphinate metabolism
Organism: Lactiplantibacillus plantarum LP91
3 reactions and 3 genes.
The model file names no subsystems; reactions are grouped by the subsystem or pathway that their identifiers have in BiGG, VMH, KEGG or MetaCyc, so a group may be only a fragment of its pathway.

1. CTP:ethanolamine-phosphate cytidylyltransferase, EC 2.7.7.14
   CTP + Ciliatine ⇌ PPi + H+ + CMPciliatine  (cytosol)
   Genes: 1403542_._3_._peg_._1122

2. (2-Aminoethyl)phosphonate:pyruvate aminotransferase, EC 2.6.1.37
   Pyruvate + Ciliatine ⇌ L-Alanine + Phosphonoacetaldehyde  (cytosol)
   Genes: 1403542_._3_._peg_._500

3. 2-Phosphonoacetaldehyde phosphonohydrolase, EC 3.11.1.1
   H2O + Phosphonoacetaldehyde → Phosphate + H+ + Acetaldehyde  (cytosol)
   Genes: 1403542_._3_._peg_._501

Genes: 1403542_._3_._peg_._1122, 1403542_._3_._peg_._501, 1403542_._3_._peg_._500